One subsystem of NM10 (wtscott31/megasphaera-mjr8396c-gem), a genome-scale metabolic model of an organism or community that the file does not name: 15 reactions and 12 genes.

1. lactoyl-CoA:propanoate CoA-transferase, EC 2.8.3.1
   Propionate + Lactoyl-CoA <=> H+ + L-Lactate + Propionyl-CoA  (cytosol)
   Genes: (APHY01000020_1_60 or APHY01000027_1_10 or APHY01000058_1_12 or APHY01000059_1_7 or APHY01000077_1_7) and APHY01000027_1_11

2. Acetyl-CoA:propanoate CoA-transferase, EC 2.8.3.1
   Acetyl-CoA + Propionate <=> Acetate + Propionyl-CoA  (cytosol)
   Genes: (APHY01000020_1_60 or APHY01000027_1_10 or APHY01000058_1_12 or APHY01000059_1_7 or APHY01000077_1_7) and APHY01000027_1_11

3. Butanoyl-CoA:acetate CoA-transferase, EC 2.8.3.1, 2.8.3.8
   Acetate + Butyryl-CoA <=> Acetyl-CoA + Butyrate  (cytosol)
   Genes: (APHY01000020_1_60 or APHY01000027_1_10 or APHY01000058_1_12 or APHY01000059_1_7 or APHY01000077_1_7) and APHY01000027_1_11

4. Acetoacetyl-CoA:acetate CoA-transferase, EC 2.8.3.1, 2.8.3.8
   Acetoacetyl-CoA + Acetate <=> Acetyl-CoA + Acetoacetate  (cytosol)
   Genes: (APHY01000027_1_10 or APHY01000058_1_12 or APHY01000059_1_7 or APHY01000077_1_7) and APHY01000027_1_11

5. acetyl-CoA: 4-hydroxybutanoate CoA transferase, EC 2.8.3.-
   Acetyl-CoA + 4-Hydroxybutanoate => Acetate + 4-Hydroxybutyryl-CoA  (cytosol)
   Genes: APHY01000021_1_22 or APHY01000025_1_53 or APHY01000034_1_2 or APHY01000039_1_2

6. rxn03798, EC 2.8.3.1
   Acetate + Lactoyl-CoA <=> H+ + L-Lactate + Acetyl-CoA  (cytosol)
   Genes: (APHY01000020_1_60 or APHY01000027_1_10 or APHY01000058_1_12 or APHY01000059_1_7 or APHY01000077_1_7) and APHY01000027_1_11

7. 3-hydroxy-5-oxohexanoyl-CoA:acetate CoA-transferase, EC 2.8.3.1, 2.8.3.8
   H+ + Acetyl-CoA + 3-Hydroxy-5-oxohexanoate <=> Acetate + 3-Hydroxy-5-oxohexanoyl-CoA  (cytosol)
   Genes: (APHY01000020_1_60 or APHY01000027_1_10 or APHY01000058_1_12 or APHY01000059_1_7 or APHY01000077_1_7) and APHY01000027_1_11

8. Acyl-CoA:acetate CoA-transferase, EC 2.8.3.1, 2.8.3.8
   Acetate + Acyl-CoA => H+ + Acetyl-CoA + Alkanate  (cytosol)
   Genes: (APHY01000020_1_60 or APHY01000027_1_10 or APHY01000058_1_12 or APHY01000059_1_7 or APHY01000077_1_7) and APHY01000027_1_11

9. Acetyl-CoA:hexanoate-CoA transferase, EC 2.8.3.1, 2.8.3.8
   Acetyl-CoA + Hexanoate <=> Acetate + Hexanoyl-CoA  (cytosol)
   Genes: (APHY01000020_1_60 or APHY01000027_1_10 or APHY01000058_1_12 or APHY01000059_1_7 or APHY01000077_1_7) and APHY01000027_1_11

10. RXN-8807, EC 2.8.3.18
   Acetyl-CoA + Succinate <=> Acetate + Succinyl-CoA  (cytosol)
   Genes: APHY01000021_1_22 or APHY01000025_1_53 or APHY01000034_1_2 or APHY01000039_1_2

11. succinate-semialdehyde:NADP+ oxidoreductase (CoA-acylating), EC 1.2.1.76
   H+ + NADPH + Succinyl-CoA <=> NADP + CoA + 4-Oxobutanoate  (cytosol)

12. 4-Hydroxybutanoate:NAD+ oxidoreductase, EC 1.1.1.61
   NAD + 4-Hydroxybutanoate <=> H+ + NADH + 4-Oxobutanoate  (cytosol)
   Genes: APHY01000025_1_45

13. 4-hydroxybutanoyl-CoA hydro-lyase, EC 4.2.1.120
   4-Hydroxybutyryl-CoA => H2O + 3-Butenoyl-CoA  (cytosol)
   Genes: APHY01000025_1_54

14. 4-hydroxybutanoyl-CoA dehydratase, EC 4.2.1.120
   4-Hydroxybutyryl-CoA => H2O + Crotonyl-CoA  (cytosol)
   Genes: APHY01000025_1_54

15. Butyryl-CoA dehydrogenase (Etf complex), EC 1.3.1.109
   2 NADH + Crotonyl-CoA + 2 Oxidizedferredoxin => 2 NAD + Butyryl-CoA + 2 Reducedferredoxin  (cytosol) Closed in the default model.

Subsystem: succinate fermentation to butanoate